Path2Models BMID000000141007: Porphyrin and chlorophyll metabolism
Organism: Bradyrhizobium sp. (strain ORS278)
71 reactions and 59 genes.
The model assigns no subsystems; reactions are grouped by the KEGG pathway of their KEGG reaction, so a group may be only a fragment of its pathway. Arrows are two-way because the pipeline did not curate directions.

1. succinyl-CoA:glycine C-succinyltransferase (decarboxylating) (MNXR628_i), EC 2.3.1.37
   H(+) + glycine + succinyl-CoA(5-) <-> CoA + CO(2) + 5-aminolevulinate  (intracellular)
   Genes: BRADO1266 or BRADO1651 or BRADO3594 or BRADO6672

2. 5-aminolevulinate hydro-lyase (adding 5-aminolevulinate and cyclizing; porphobilinogen-forming) (MNXR4380_i), EC 4.2.1.24
   H(+) + 2 H2O + porphobilinogen(1-) <-> 2 5-aminolevulinate  (intracellular)
   Genes: BRADO4436

3. (S)-4-Amino-5-oxopentanoate 4,5-aminomutase (MNXR2422_i), EC 5.4.3.8
   5-aminolevulinate <-> (S)-4-amino-5-oxopentanoic acid zwitterion  (intracellular)
   Genes: BRADO5694

4. coproporphyrinogen-III:S-adenosyl-L-methionine oxidoreductase(decarboxylating) (MNXR1273_i), EC 1.3.99.22
   2 CO(2) + 2 5'-deoxyadenosine + protoporphyrinogen(2-) + 2 L-methionine zwitterion <-> 2 S-adenosyl-L-methionine + coproporphyrinogen III(4-)  (intracellular)
   Genes: BRADO0175 or BRADO1229 or BRADO1972

5. S-adenosyl-L-methionine:magnesium-protoporphyrin-IX O-methyltransferase (MNXR51131_i), EC 2.1.1.11
   S-adenosyl-L-homocysteine + magnesium-protoporphyrin IX 13-monomethyl ester <-> S-adenosyl-L-methionine + Mg-protoporphyrin  (intracellular)
   Genes: BRADO1643

6. S-adenosyl-L-methionine:uroporphyrin-III C-methyltransferase (MNXR32574_i), EC 2.1.1.107
   H(+) + 2 S-adenosyl-L-homocysteine + dihydrosirohydrochlorin <-> 2 S-adenosyl-L-methionine + uroporphyrinogen III(8-)  (intracellular)
   Genes: BRADO1065

7. S-adenosyl-L-methionine:cobalt-factor-II C20-methyltransferase (MNXR59918_i), EC 2.1.1.151
   H(+) + S-adenosyl-L-homocysteine + cobalt-factor III <-> S-adenosyl-L-methionine + cobalt-sirohydrochlorin  (intracellular)
   Genes: BRADO4904

8. R05809 (MNXR30917_i), EC 2.1.1.131
   S-adenosyl-L-homocysteine + cobalt-precorrin 4 <-> S-adenosyl-L-methionine + cobalt-precorrin 3  (intracellular)
   Genes: BRADO4903

9. cobalt-precorrin-4 methyltransferase (MNXR30918_i), EC 2.1.1.133
   H(+) + S-adenosyl-L-homocysteine + cobalt-precorrin 5 <-> S-adenosyl-L-methionine + cobalt-precorrin 4  (intracellular)
   Genes: BRADO4899

10. S-adenosyl-L-methionine:precorrin-4 C20-methyltransferase (MNXR32098_i), EC 2.1.1.130
   H(+) + precorrin-3A(7-) + S-adenosyl-L-homocysteine <-> S-adenosyl-L-methionine + dihydrosirohydrochlorin  (intracellular)
   Genes: BRADO4904

11. S-adenosyl-L-methionine:precorrin-3B C17-methyltransferase (MNXR4114_i), EC 2.1.1.131
   2 H(+) + precorrin-4(8-) + S-adenosyl-L-homocysteine <-> precorrin-3B(7-) + S-adenosyl-L-methionine  (intracellular)
   Genes: BRADO4903

12. S-adenosyl-L-methionine:precorrin-4 C11 methyltransferase (MNXR4113_i), EC 2.1.1.133
   H(+) + precorrin-5(8-) + S-adenosyl-L-homocysteine <-> precorrin-4(8-) + S-adenosyl-L-methionine  (intracellular)
   Genes: BRADO4899

13. S-Adenosyl-L-methionine:1-precorrin-6Y C5,15-methyltransferase (C-12-decarboxylating) (MNXR32100_i), EC 2.1.1.132
   2 H(+) + CO(2) + precorrin-8X(7-) + 2 S-adenosyl-L-homocysteine <-> 2 S-adenosyl-L-methionine + precorrin-6B  (intracellular)
   Genes: BRADO4901

14. S-adenosyl-L-methionine:cobalt-precorrin-5B (C1)-methyltransferase (MNXR60511_i), EC 2.1.1.195
   2 H(+) + S-adenosyl-L-homocysteine + cobalt-precorrin-6A <-> S-adenosyl-L-methionine + Cobalt-precorrin 5B  (intracellular)
   Genes: BRADO4898

15. cobalt-precorrin 5A acylhydrolase (MNXR60510_i), EC 3.7.1.12
   H(+) + acetaldehyde + Cobalt-precorrin 5B <-> 2 H(+) + H2O + cobalt-precorrin 5  (intracellular)
   Genes: BRADO4900

16. R09062 (MNXR18569_i)
   S-adenosyl-L-homocysteine + Bacteriochlorophyllide d <-> 3-Vinylbacteriochlorophyllide d + S-adenosyl-L-methionine + H2O  (intracellular)
   Genes: BRADO1638

17. precorrin-6Y:NADP+ oxidoreductase (MNXR32809_i), EC 1.3.1.54
   H(+) + H(+) + precorrin-6A + NADPH <-> NADP(+) + precorrin-6B  (intracellular)
   Genes: BRADO4902

18. magnesium-protoporphyrin-IX 13-monomethyl ester,NADPH:oxygen oxidoreductase (hydroxylating) (MNXR37661_i), EC 1.14.13.81
   2 H2O + NADP(+) + divinyl protochlorophyllide a <-> H(+) + dioxygen + NADPH + 131-oxo-magnesium-protoporphyrin IX 13-monomethyl ester  (intracellular)
   Genes: BRADO1649 or BRADO1652

19. R06270 (MNXR60057_i)
   AH2 + divinyl protochlorophyllide a <-> an oxidized electron acceptor + 131-oxo-magnesium-protoporphyrin IX 13-monomethyl ester  (intracellular)
   Genes: BRADO1652 or BRADO1649

20. R06269 (MNXR60056_i)
   AH2 + 131-oxo-magnesium-protoporphyrin IX 13-monomethyl ester <-> an oxidized electron acceptor + 131-hydroxy-magnesium-protoporphyrin IX 13-monomethyl ester  (intracellular)
   Genes: BRADO1652 or BRADO1649

21. R06268 (MNXR60055_i)
   H2O + an oxidized electron acceptor + magnesium-protoporphyrin IX 13-monomethyl ester <-> AH2 + 131-hydroxy-magnesium-protoporphyrin IX 13-monomethyl ester  (intracellular)
   Genes: BRADO1652 or BRADO1649

22. magnesium-protoporphyrin-IX 13-monomethyl ester,NADPH:oxygen oxidoreductase (hydroxylating) (MNXR37660_i), EC 1.14.13.81
   2 H2O + NADP(+) + 131-oxo-magnesium-protoporphyrin IX 13-monomethyl ester <-> H(+) + dioxygen + NADPH + 131-hydroxy-magnesium-protoporphyrin IX 13-monomethyl ester  (intracellular)
   Genes: BRADO1649 or BRADO1652

23. magnesium-protoporphyrin-IX 13-monomethyl ester,NADPH:oxygen oxidoreductase (hydroxylating) (MNXR51738_i), EC 1.14.13.81
   H2O + NADP(+) + 131-hydroxy-magnesium-protoporphyrin IX 13-monomethyl ester <-> H(+) + dioxygen + NADPH + magnesium-protoporphyrin IX 13-monomethyl ester  (intracellular)
   Genes: BRADO1649 or BRADO1652

24. Coproporphyrinogen:oxygen oxidoreductase(decarboxylating) (MNXR1272_i), EC 1.3.3.3
   2 H(+) + dioxygen + coproporphyrinogen III(4-) <-> 2 CO(2) + 2 H2O + protoporphyrinogen(2-)  (intracellular)
   Genes: BRADO1972 or BRADO0175 or BRADO1229

25. Uroporphyrinogen-III carboxy-lyase (MNXR5288_i), EC 4.1.1.37
   4 H(+) + uroporphyrinogen III(8-) <-> 4 CO(2) + coproporphyrinogen III(4-)  (intracellular)
   Genes: BRADO1875

26. Uroporphyrinogen I carboxy-lyase (MNXR5289_i), EC 4.1.1.37
   4 H(+) + uroporphyrinogen I <-> 4 CO(2) + coproporphyrinogen I  (intracellular)
   Genes: BRADO1875

27. precorrin-3A,NADH:oxygen oxidoreductase (20-hydroxylating) (MNXR8364_i), EC 1.14.13.83
   H(+) + NADH(2-) + precorrin-3A(7-) + dioxygen <-> precorrin-3B(7-) + H2O + NAD(+)  (intracellular)
   Genes: BRADO4906

28. S-Adenosyl-L-methionine:uroporphyrin-III C-methyltransferase (MNXR32398_i), EC 1.3.1.76, 2.1.1.107
   H(+) + NADH(2-) + sirohydrochlorin <-> NAD(+) + dihydrosirohydrochlorin  (intracellular)
   Genes: BRADO1065

29. Hemoglobin:oxygen oxidoreductase (alpha-methylene-oxydizing, hydroxylating) (MNXR59514_i), EC 1.14.99.3
   Fe(3+) + 3 H2O + carbon monoxide(1+) + biliverdin(2-) + FAD + globin <-> FADH2 + 3 dioxygen + hemoglobin  (intracellular)
   Genes: BRADO1626

30. R05812 (MNXR55165_i), EC 1.3.1.54
   H(+) + cobalt-precorrin-6A + NADPH <-> NADP(+) + cobalt-dihydro-precorrin 6  (intracellular)
   Genes: BRADO4902

31. R09058 (MNXR61022_i)
   3 H(+) + H(+) + Geranylgeranyl diphosphate + 3 NADPH + Bacteriochlorophyllide a <-> diphosphate(3-) + bacteriochlorophyll a + 3 NADP(+)  (intracellular)
   Genes: BRADO1634 or BRADO1632

32. R09057 (MNXR61021_i)
   3 H(+) + Bacteriochlorophyllide b + Geranylgeranyl diphosphate + 3 NADPH <-> diphosphate(3-) + 3 NADP(+) + Bacterio-chlorophyll b  (intracellular)
   Genes: BRADO1634 or BRADO1632

33. chlorophyllide-a:NADP+ oxidoreductase (MNXR38021_i), EC 1.3.1.33, 1.3.1.75
   H(+) + NADPH + divinyl protochlorophyllide a <-> NADP(+) + monovinyl protochlorophyllide a  (intracellular)
   Genes: BRADO1653

34. R06271 (MNXR60058_i)
   2 H(+) + divinyl protochlorophyllide a <-> monovinyl protochlorophyllide a  (intracellular)
   Genes: BRADO1653

35. ATP-dependent ferredoxin:protochlorophyllide-a 7,8-oxidoreductase (MNXR60060_i), EC 1.3.7.7
   reduced ferredoxin + 2 ATP + chlorophyllide a <-> oxidized ferredoxin + 2 ADP + 2 phosphate + monovinyl protochlorophyllide a  (intracellular)
   Genes: BRADO1639 or BRADO1640 or BRADO1642

36. Chlorophyllide-a:NADP+ 7,8-oxidoreductase (MNXR38018_i), EC 1.3.1.33
   H(+) + NADPH + monovinyl protochlorophyllide a <-> NADP(+) + chlorophyllide a  (intracellular)
   Genes: BRADO1639 or BRADO1640 or BRADO1642

37. chlorophyllide-a:phytyl-diphosphate phytyltransferase (MNXR56266_i), EC 2.5.1.62, 3.1.1.14
   H(+) + diphosphate(3-) + chlorophyll a <-> H(+) + chlorophyllide a + Phytyl diphosphate  (intracellular)
   Genes: BRADO1634

38. 3-vinylbacteriochlorophyllide-a:ferredoxin oxidoreductase (MNXR61020_i)
   reduced ferredoxin + chlorophyllide a <-> 3-Vinylbacteriochlorophyllide a + oxidized ferredoxin  (intracellular)
   Genes: BRADO1618 or BRADO1619 or BRADO1620

39. 3-hydroxyethylbacteriochlorophyllide-a hydro-lyase (3-vinylbacteriochlorophyllide-a-forming) (MNXR18561_i), EC 4.2.1.-
   3-Vinylbacteriochlorophyllide a + H2O <-> 3-Hydroxyethylbacteriochlorophyllide a  (intracellular)
   Genes: BRADO1638

40. 3-hydroxyethylbacteriochlorophyllide-a:ferredoxin oxidoreductase (MNXR18567_i)
   reduced ferredoxin + 3-hydroxyethylchlorophyllide a <-> oxidized ferredoxin + 3-Hydroxyethylbacteriochlorophyllide a  (intracellular)
   Genes: BRADO1618 or BRADO1619 or BRADO1620

41. R09055 (MNXR18562_i), EC 1.-.-.-
   3-Hydroxyethylbacteriochlorophyllide a <-> Bacteriochlorophyllide a  (intracellular)
   Genes: BRADO1617

42. (3Z)-phycocyanobilin:ferredoxin oxidoreductase (MNXR59920_i), EC 1.3.7.5
   reduced ferredoxin + biliverdin(2-) <-> oxidized ferredoxin + (3Z)-Phycocyanobilin  (intracellular)
   Genes: BRADO1265

43. 3-hydroxyethylchlorophyllide-a hydro-lyase (chlorophyllide-a-forming) (MNXR37824_i), EC 4.2.1.-
   H2O + chlorophyllide a <-> 3-hydroxyethylchlorophyllide a  (intracellular)
   Genes: BRADO1638

44. chlorophyll chlorophyllidohydrolase (MNXR37702_i), EC 3.1.1.14
   H2O + chlorophyll a <-> H(+) + phytol + chlorophyllide a  (intracellular)
   Genes: BRADO1634

45. chlorophyll chlorophyllidohydrolase (MNXR61028_i), EC 3.1.1.14
   H(+) + phytol + chlorophyllide b <-> chlorophyll b + H2O  (intracellular)
   Genes: BRADO1634

46. chlorophyllide-b:phytyl-diphosphate phytyltransferase (MNXR61027_i), EC 2.5.1.-, 2.5.1.62
   H(+) + chlorophyll b + diphosphate(3-) <-> H(+) + Phytyl diphosphate + chlorophyllide b  (intracellular)
   Genes: BRADO1634

47. protoheme IX farnesyltransferase (MNXR55622_i), EC 2.5.1.-
   H2O + heme b + Farnesyl diphosphate <-> diphosphate(3-) + ferroheme o  (intracellular)
   Genes: BRADO6705

48. R07412 (MNXR2936_i)
   ferroheme o <-> heme a  (intracellular)
   Genes: BRADO4225

49. L-glutamate:tRNA(Glu) ligase (AMP-forming) (MNXR48752_i), EC 6.1.1.17, 6.1.1.24
   ATP + L-glutamate + tRNA(Glu) <-> diphosphate(3-) + AMP + L-glutamyl-tRNA(Glu)  (intracellular)
   Genes: BRADO4125

50. R05222 (MNXR356_i), EC 2.7.7.62
   H(+) + GTP + adenosylcobinamide phosphate(1-) <-> diphosphate(3-) + adenosylcobinamide-GDP  (intracellular)
   Genes: BRADO4911

51. R05223 (MNXR496_i), EC 2.7.8.26
   H(+) + GMP(3-) + adenosylcobalamin <-> adenosylcobinamide-GDP + alpha-ribazole  (intracellular)
   Genes: BRADO4916

52. R04594 (MNXR4671_i), EC 3.1.3.73
   alpha-ribazole + phosphate <-> alpha-ribazole 5'-phosphate(2-) + H2O  (intracellular)
   Genes: BRADO4917

53. Nicotinate-nucleotide:dimethylbenzimidazole phospho-D-ribosyltransferase (MNXR3837_i), EC 2.4.2.21
   H(+) + alpha-ribazole 5'-phosphate(2-) + nicotinate <-> 5,6-dimethylbenzimidazole + nicotinate beta-D-ribonucleotide  (intracellular)
   Genes: BRADO4918

54. Hydroxymethylbilane hydro-lyase(cyclizing) (MNXR5287_i), EC 4.2.1.75
   H2O + uroporphyrinogen III(8-) <-> preuroporphyrinogen(8-)  (intracellular)
   Genes: BRADO0301 or BRADO5258

55. porphobilinogen:(4-[2-carboxyethyl]-3-[carboxymethyl]pyrrol-2-yl)methyltransferase (hydrolysing) (MNXR2980_i), EC 2.5.1.61, 4.2.1.24, 4.3.1.8
   H2O + 4 porphobilinogen(1-) <-> 4 NH4(+) + preuroporphyrinogen(8-)  (intracellular)
   Genes: BRADO1874

56. Magnesium-protoporphyrin IX chelatase (MNXR55730_i), EC 6.6.1.1
   H2O + ATP + Mg(2+) + Protoporphyrin <-> 3 H(+) + ADP + phosphate + Mg-protoporphyrin  (intracellular)
   Genes: BRADO1606 or BRADO1607 or BRADO1641

57. protoheme ferro-lyase (protoporphyrin-forming) (MNXR55401_i), EC 4.99.1.1
   2 H(+) + heme b <-> Fe(2+) + Protoporphyrin  (intracellular)
   Genes: BRADO6249

58. S-Adenosyl-L-methionine:uroporphyrin-III C-methyltransferase (MNXR55914_i), EC 4.99.1.4
   H(+) + 2 H(+) + siroheme <-> Fe(2+) + sirohydrochlorin  (intracellular)
   Genes: BRADO1065

59. Precorrin 8X 11,12-methylmutase (MNXR32101_i), EC 5.4.1.2
   H(+) + precorrin-8X(7-) <-> hydrogenobyrinate  (intracellular)
   Genes: BRADO4905

60. R05224 (MNXR36169_i), EC 6.3.5.9
   2 H2O + 2 ATP + 2 L-glutamine zwitterion + hydrogenobyrinate <-> 2 H(+) + 2 ADP + 2 L-glutamate + 2 phosphate + hydrogenobyrinate a,c-diamide  (intracellular)
   Genes: BRADO4897

61. cobyrinate:L-glutamine amido-ligase (ADP-forming) (MNXR36227_i), EC 6.3.5.11
   2 H(+) + 2 ADP + 2 L-glutamate + 2 phosphate + cob(II)yrinic acid a,c diamide(4-) <-> cob(II)yrinate(6-) + 2 H2O + 2 ATP + 2 L-glutamine zwitterion  (intracellular)
   Genes: BRADO4897

62. R05814 (MNXR55166_i), EC 5.4.1.2
   cob(II)yrinate(6-) <-> cobalt-precorrin-8X  (intracellular)
   Genes: BRADO4905

63. R05225 (MNXR36170_i), EC 6.3.5.10
   4 H(+) + 4 ADP + adenosylcobyrate + 4 L-glutamate + 4 phosphate <-> adenosylcob(III)yrinate a,c-diamide + 4 H2O + 4 ATP + 4 L-glutamine zwitterion  (intracellular)
   Genes: BRADO4913

64. ATP:cob(I)yrinic acid-a,c-diamide Cobeta-adenosyltransferase (MNXR55175_i), EC 2.5.1.17
   H(+) + ATP + Cob(I)yrinate a,c diamide <-> adenosylcob(III)yrinate a,c-diamide + triphosphate(4-)  (intracellular)
   Genes: BRADO4912 or BRADO6493

65. ATP:cobinamide Cobeta-adenosyltransferase (MNXR1053_i), EC 2.5.1.17
   H(+) + cob(I)inamide + ATP <-> triphosphate(4-) + adenosylcobinamide  (intracellular)
   Genes: BRADO4912 or BRADO6493

66. R05221 (MNXR495_i), EC 2.7.1.156
   H(+) + ADP + adenosylcobinamide phosphate(1-) <-> ATP + adenosylcobinamide  (intracellular)
   Genes: BRADO4911

67. R06558 (MNXR60183_i), EC 2.7.1.156
   H(+) + GTP + adenosylcobinamide <-> H(+) + GDP(2-) + adenosylcobinamide phosphate(1-)  (intracellular)
   Genes: BRADO4911

68. adenosylcobyric acid:(R)-1-aminopropan-2-yl phosphate ligase (MNXR469_i), EC 6.3.1.10
   H(+) + ADP + adenosylcobinamide phosphate(1-) + phosphate <-> (R)-1-ammoniopropan-2-yl phosphate(1-) + ATP + adenosylcobyrate  (intracellular)
   Genes: BRADO4914 or BRADO4915

69. adenosylcobyric acid:(R)-1-aminopropan-2-ol ligase (ADP-forming) (MNXR468_i), EC 6.3.1.10
   H(+) + adenosylcobinamide + ADP + phosphate <-> (2R)-2-hydroxypropylammonium + ATP + adenosylcobyrate  (intracellular)
   Genes: BRADO4914 or BRADO4915

70. adenosylcobinamide amidohydrolase (MNXR494_i), EC 3.5.1.90
   H2O + adenosylcobinamide <-> (2R)-2-hydroxypropylammonium + adenosylcobyrate  (intracellular)
   Genes: BRADO4914 or BRADO4915

71. hydrogenobyrinic-acid-a,c-diamide:cobalt cobalt-ligase (ADP-forming) (MNXR55153_i), EC 6.6.1.2
   H2O + ATP + Co(2+) + hydrogenobyrinate a,c-diamide <-> 3 H(+) + ADP + phosphate + cob(II)yrinic acid a,c diamide(4-)  (intracellular)
   Genes: BRADO0617 or BRADO0618 or BRADO4907

Genes: BRADO1266, BRADO1651, BRADO3594, BRADO6672, BRADO0175, BRADO1229, BRADO1972, BRADO1653, BRADO1652, BRADO1649, BRADO1634, BRADO1265, BRADO1639, BRADO1640, BRADO1642, BRADO6705, BRADO6249, BRADO1643, BRADO1606, BRADO1607, BRADO1641, BRADO1875, BRADO0301, BRADO5258, BRADO1065, BRADO1874, BRADO4436, BRADO5694, BRADO4125, BRADO4904, BRADO4903, BRADO4899, BRADO4902, BRADO4906, BRADO4905, BRADO4897, BRADO0617, BRADO0618, BRADO4907, BRADO4912, BRADO6493, BRADO4913, BRADO4911, BRADO4916, BRADO4917, BRADO4918, BRADO4225, BRADO4914, BRADO4915, BRADO4901, BRADO4900, BRADO4898, BRADO1626, BRADO1618, BRADO1619, BRADO1620, BRADO1638, BRADO1617, BRADO1632